1120926.3 (emmamglass/ProbioticsAndWomensHealth): Biosynthesis of unsaturated fatty acids
Organism: Acinetobacter gerneri DSM 14967 = CIP 107464 = MTCC 9824
3 reactions and 18 genes.
The model file names no subsystems; reactions are grouped by the subsystem or pathway that their identifiers have in BiGG, VMH, KEGG or MetaCyc, so a group may be only a fragment of its pathway.
Identifiers like aaqu:D3M96_08280 are KEGG genes, often of other species, which seem to stand in for this genome's matching genes.

- 3-Oxostearoyl-CoA + NADPH + H+ <-> 3-Hydroxystearoyl-CoA + NADP in the cytosol. rxn07573 (EC 1.1.1.-), encoded by aaqu:D3M96_08280 or abc:ACICU_01943 or adv:DJ533_11620 or riv:Riv7116_4905 or dwd:DSCW_59060 or cyj:Cyan7822_4673 or psub:Pelsub_P0924 or hqi:H9L05_06265 or pta:HPL003_06725 or anb:ANA_C20693 or agu:AS4_36560 or awu:BEN71_11880 or mgin:FRZ54_06155 or alw:FOB21_14610 or sje:AAV35_008410.
- (6Z,9Z,12Z,15Z,18Z,21Z)-3-Hydroxytetracosahexa-6,9,12,15,18,21- enoyl-CoA <-> (2E,6Z,9Z,12Z,15Z,18Z,21Z)-Tetracosahepta-2,6,9,12,15,18,21-enoyl- CoA + H2O in the cytosol. rxn07725 (EC 4.2.1.-), encoded by aug:URS_1387 or aber:BSR55_18085 or ngv:CDO52_07320.
- (6Z,9Z,12Z,15Z,18Z)-3-Hydroxytetracosapenta-6,9,12,15,18-enoyl-CoA <-> (2E,6Z,9Z,12Z,15Z,18Z)-Tetracosahexa-2,6,9,12,15,18-enoyl-CoA + H2O in the cytosol. rxn07741 (EC 4.2.1.-), encoded by aug:URS_1387 or aber:BSR55_18085 or ngv:CDO52_07320.

Genes: aaqu:D3M96_08280, abc:ACICU_01943, adv:DJ533_11620, riv:Riv7116_4905, dwd:DSCW_59060, cyj:Cyan7822_4673, psub:Pelsub_P0924, hqi:H9L05_06265, pta:HPL003_06725, anb:ANA_C20693, agu:AS4_36560, awu:BEN71_11880, mgin:FRZ54_06155, alw:FOB21_14610, sje:AAV35_008410, aug:URS_1387, aber:BSR55_18085, ngv:CDO52_07320